# Cardiolipin Biosynthesis CL(20:3(11Z,14Z,17Z)/18:4(6Z,9Z,12Z,15Z)/16:1(9Z)/18:0) (SMP0244108)

Organism: Homo sapiens
Category: Metabolite Pathway / Metabolic

## Summary
Cardiolipin (CL) is an important component of the inner mitochondrial membrane where it constitutes about 20% of the total lipid composition. It is essential for the optimal function of numerous enzymes that are involved in mitochondrial energy metabolism (Wikipedia). Cardiolipin biosynthesis occurs mainly in the mitochondria, but there also exists an alternative synthesis route for CDP-diacylglycerol that takes place in the endoplasmic reticulum. This second route may supplement this pathway. All membrane-localized enzymes are coloured dark green in the image. First, dihydroxyacetone phosphate (or glycerone phosphate) from glycolysis is used by the cytosolic enzyme glycerol-3-phosphate dehydrogenase [NAD(+)] to synthesize sn-glycerol 3-phosphate. Second, the mitochondrial outer membrane enzyme glycerol-3-phosphate acyltransferase esterifies an acyl-group to the sn-1 position of sn-glycerol 3-phosphate to form 1-acyl-sn-glycerol 3-phosphate (lysophosphatidic acid or LPA). Third, the enzyme 1-acyl-sn-glycerol-3-phosphate acyltransferase converts LPA into phosphatidic acid (PA or 1,2-diacyl-sn-glycerol 3-phosphate) by esterifying an acyl-group to the sn-2 position of the glycerol backbone. PA is then transferred to the inner mitochondrial membrane to continue cardiolipin synthesis. Fourth, magnesium-dependent phosphatidate cytidylyltransferase catalyzes the conversion of PA into CDP-diacylglycerol. Fifth, CDP-diacylglycerol--glycerol-3-phosphate 3-phosphatidyltransferase synthesizes phosphatidylglycerophosphate (PGP). Sixth, phosphatidylglycerophosphatase and protein-tyrosine phosphatase dephosphorylates PGP to form phosphatidylglycerol (PG). Last, cardiolipin synthase catalyzes the synthesis of cardiolipin by transferring a phosphatidyl group from a second CDP-diacylglycerol to PG. It requires a divalent metal cation cofactor.

## Reactions among these elements
1. Dihydroxyacetone phosphate + NADH => Glycerol 3-phosphate + NAD; catalyst: Glycerol-3-phosphate dehydrogenase [NAD(+)], cytoplasmic (GPD1)

## Proteins
Glycerol-3-phosphate dehydrogenase [NAD(+)], cytoplasmic (GPD1, P21695); 1-Acyl-sn-glycerol-3-phosphate acyltransferase epsilon (AGPAT5, Q9NUQ2); Phosphatidate cytidylyltransferase 2 (CDS2, O95674); CDP-diacylglycerol--glycerol-3-phosphate 3-phosphatidyltransferase, mitochondrial (PGS1, Q32NB8); Phosphatidylglycerophosphatase and protein-tyrosine phosphatase 1 (PTPMT1, Q8WUK0); Cardiolipin synthase (CRLS1, Q9UJA2); Glycerol-3-phosphate acyltransferase

## Genes in the diagram
GPAM

## Metabolites
CDP-DG(16:1(9Z)/18:0); Coenzyme A; Cytidine monophosphate; Cytidine triphosphate; Dihydroxyacetone phosphate; Eicosatrienoyl-CoA; Glycerol 3-phosphate; Hydrogen Ion; NAD; NADH; PG(16:0/16:0); Phosphate; Pyrophosphate; Stearidonoyl-CoA; Water

## References
PMID 16678169, PMID 21173190, PMID 22409430, PMID 18238778, PMID 16460752, PMID 24549054, PMID 7772607, PMID 14702039, PMID 17974005